KBase model GCF_000007565.2: Glycolysis / Gluconeogenesis
Organism: Pseudomonas putida KT2440
20 reactions and 42 genes.
The model file names no subsystems; reactions are grouped by the subsystem or pathway that their identifiers have in BiGG, VMH, KEGG or MetaCyc, so a group may be only a fragment of its pathway.

1. (S)-Lactate:NAD+ oxidoreductase (rxn00499_c0), EC 1.1.1.27
   NAD + L-Lactate <=> NADH + Pyruvate + H+  (cytosol)
   Genes: PP_4736
   KEGG R00703

2. ATP:pyruvate 2-O-phosphotransferase (rxn00148_c0), EC 2.7.1.40
   ATP + Pyruvate <=> ADP + Phosphoenolpyruvate + H+  (cytosol)
   Genes: PP_1362 and PP_4301
   KEGG R00200

3. 2-phospho-D-glycerate hydro-lyase (phosphoenolpyruvate-forming) (rxn00459_c0), EC 4.2.1.11
   2-Phospho-D-glycerate <=> H2O + Phosphoenolpyruvate  (cytosol)
   Genes: PP_1612
   KEGG R00658

4. pyruvate:thiamin diphosphate acetaldehydetransferase (decarboxylating) (rxn00011_c0), EC 1.2.4.1, 2.2.1.6, 4.1.1.1
   Pyruvate + TPP + H+ => CO2 + 2-Hydroxyethyl-ThPP  (cytosol)
   Genes: (PP_4679 and PP_4680) or PP_0339
   KEGG R00014

5. 2-(alpha-Hydroxyethyl)thiamine diphosphate:lipoamide (rxn02342_c0), EC 1.2.4.1
   Lipoamide + 2-Hydroxyethyl-ThPP <=> TPP + S-Acetyldihydrolipoamide  (cytosol)
   Genes: PP_0339
   KEGG R03270

6. acetyl-CoA:enzyme N6-(dihydrolipoyl)lysine S-acetyltransferase (rxn01871_c0), EC 2.3.1.12
   Acetyl-CoA + Dihydrolipoamide <=> CoA + S-Acetyldihydrolipoamide  (cytosol)
   Genes: PP_0338 or PP_0553
   KEGG R02569

7. glycogen synthase (ADPGlc) (rxn08615_c0), EC 2.4.1.21
   ADPglucose + glycogen(n-1) <=> ADP + Glycogen  (cytosol)
   Genes: PP_4050

8. 2-Phospho-D-glycerate 2,3-phosphomutase (rxn01106_c0), EC 5.4.2.1, 5.4.2.11, 5.4.2.12
   2-Phospho-D-glycerate <=> 3-Phosphoglycerate  (cytosol)
   Genes: PP_5056
   KEGG R01518

9. ATP:3-phospho-D-glycerate 1-phosphotransferase (rxn01100_c0), EC 2.7.2.3
   ATP + 3-Phosphoglycerate <=> ADP + 1,3-Bisphospho-D-glycerate  (cytosol)
   Genes: PP_4963
   KEGG R01512

10. D-Glyceraldehyde-3-phosphate:NAD+ oxidoreductase(phosphorylating) (rxn00781_c0), EC 1.2.1.12, 1.2.1.59
   NAD + Phosphate + Glyceraldehyde3-phosphate <=> NADH + H+ + 1,3-Bisphospho-D-glycerate  (cytosol)
   Genes: PP_1009
   KEGG R01061

11. D-Glyceraldehyde-3-phosphate:NADP+ oxidoreductase(phosphorylating) (rxn00782_c0), EC 1.2.1.13, 1.2.1.59
   NADPH + H+ + 1,3-Bisphospho-D-glycerate => NADP + Phosphate + Glyceraldehyde3-phosphate  (cytosol)
   Genes: PP_2149
   KEGG R01063

12. D-glyceraldehyde-3-phosphate aldose-ketose-isomerase (rxn00747_c0), EC 5.3.1.1
   Glyceraldehyde3-phosphate <=> Glycerone-phosphate  (cytosol)
   Genes: PP_4715
   KEGG R01015

13. Ethanol:NAD+ oxidoreductase (rxn00543_c0), EC 1.1.1.1, 1.1.1.71
   NAD + Ethanol <=> NADH + H+ + Acetaldehyde  (cytosol)
   Genes: PP_2803 and PP_2426 and PP_2049 and PP_2650 and PP_4760 and PP_2682 and PP_3839
   KEGG R00754

14. Acetaldehyde:NAD+ oxidoreductase (rxn00506_c0), EC 1.2.1.3, 1.2.1.5
   H2O + NAD + Acetaldehyde => NADH + Acetate + 2 H+  (cytosol)
   Genes: PP_3646 and PP_0545 and PP_3463 and PP_1948 and PP_0708 and PP_5120 and PP_2487 and PP_5278 and PP_2589 and PP_2680
   KEGG R00710

15. Acetate:CoA ligase (AMP-forming) (rxn00175_c0), EC 6.2.1.1
   ATP + CoA + Acetate <=> PPi + AMP + Acetyl-CoA + H+  (cytosol)
   Genes: PP_4487 and PP_4702
   KEGG R00235

16. alpha-D-Glucose 1-phosphate 1,6-phosphomutase (rxn00704_c0), EC 5.4.2.2, 5.4.2.5
   Glucose-1-phosphate <=> D-glucose-6-phosphate  (cytosol)
   Genes: PP_5288 and PP_3578
   KEGG R08639

17. alpha-D-Glucose 6-phosphate ketol-isomerase (rxn01977_c0), EC 5.1.3.15, 5.3.1.9
   D-glucose-6-phosphate <=> beta-D-Glucose 6-phosphate  (cytosol)
   Genes: PP_4701 and PP_1808
   KEGG R02739

18. beta-D-Glucose 6-phosphate ketol-isomerase (rxn02380_c0), EC 5.3.1.9
   beta-D-Glucose 6-phosphate <=> D-fructose-6-phosphate  (cytosol)
   Genes: PP_4701 and PP_1808
   KEGG R03321

19. ATP:beta-D-glucose 6-phosphotransferase (rxn01169_c0), EC 2.7.1.1, 2.7.1.2
   ATP + beta-D-Glucose <=> ADP + H+ + beta-D-Glucose 6-phosphate  (cytosol)
   Genes: PP_1011
   KEGG R01600

20. D-glucose 1-epimerase (rxn01171_c0), EC 5.1.3.3
   D-Glucose <=> beta-D-Glucose  (cytosol)
   Genes: PP_1165 and PP_5332 and PP_1020
   KEGG R01602